A KEGG organism pathway
Organism: Scomber scombrus (Atlantic mackerel) (Eukaryotes > Animals > Fishes > other Teleostei) (part 6 of 13)
The steps and any description are KEGG's general ones. This genome's genes are matched to them by orthology.

Reaction sequence 94 (genes listed for only part of it):
6. Dihydroneopterin phosphate <=> 7,8-Dihydroneopterin. Reaction R04621. No gene is listed for this step.
Alternative to steps 5-6: 7,8-Dihydroneopterin 3'-triphosphate <=> 7,8-Dihydroneopterin. 7,8-Dihydroneopterin 3'-triphosphate + 3 H2O <=> 7,8-Dihydroneopterin + 3 Orthophosphate (R04620, EC 3.1.3.1). Catalysed by alkaline phosphatase: alpl (133977478), alp3 (133980311), 133984557, alpi.1 (133985219).
7. 7,8-Dihydroneopterin <=> 6-(Hydroxymethyl)-7,8-dihydropterin. Reaction R03504. No gene is listed for this step.
8. 6-(Hydroxymethyl)-7,8-dihydropterin <=> 6-Hydroxymethyl-7,8-dihydropterin diphosphate. Reaction R03503. No gene is listed for this step.
9. From the product of step 7: 6-(Hydroxymethyl)-7,8-dihydropterin <=> Dihydropteroate. Reaction R03066. No gene is listed for this step.
10. From the product of step 8: 6-Hydroxymethyl-7,8-dihydropterin diphosphate <=> Dihydropteroate. Reaction R03067. No gene is listed for this step.
11. Dihydropteroate <=> Dihydrofolate. ATP + Dihydropteroate + L-Glutamate <=> ADP + Orthophosphate + Dihydrofolate (R02237, EC 6.3.2.17). Catalysed by folylpolyglutamate synthase: 133978762, fpgs (133995582).
12. Dihydrofolate <=> Tetrahydrofolate. Tetrahydrofolate + NAD+ <=> Dihydrofolate + NADH + H+ (R00936, EC 1.5.1.3). Catalysed by dihydrofolate reductase: dhfr (133978884), zgc:153031 (133981410). Alternatively: Tetrahydrofolate + NADP+ <=> Dihydrofolate + NADPH + H+ (R00939, EC 1.5.1.3). Catalysed by dihydrofolate reductase: dhfr, zgc:153031.

Reaction sequence 95 (genes listed for only part of it):
1. L-Leucine <=> 4-Methyl-2-oxopentanoate. L-Leucine + 2-Oxoglutarate <=> 4-Methyl-2-oxopentanoate + L-Glutamate (R01090, EC 2.6.1.42). Catalysed by branched-chain amino acid aminotransferase: bcat2 (133999635), bcat1 (134004530).
2. 4-Methyl-2-oxopentanoate + Enzyme N6-(lipoyl)lysine => [Dihydrolipoyllysine-residue (2-methylpropanoyl)transferase] S-(3-methylbutanoyl)dihydrolipoyllysine. 4-Methyl-2-oxopentanoate + Thiamin diphosphate <=> 3-Methyl-1-hydroxybutyl-ThPP + CO2 (R07601, EC 1.2.4.4). Catalysed by 2-oxoisovalerate dehydrogenase E1 component subunit alpha: bckdha (133980493); 2-oxoisovalerate dehydrogenase E1 component subunit beta: bckdhb (133983057). Then: 3-Methyl-1-hydroxybutyl-ThPP + Enzyme N6-(lipoyl)lysine <=> [Dihydrolipoyllysine-residue (2-methylpropanoyl)transferase] S-(3-methylbutanoyl)dihydrolipoyllysine + Thiamin diphosphate (R07602, EC 1.2.4.4). Catalysed by 2-oxoisovalerate dehydrogenase E1 component subunit alpha: bckdha; 2-oxoisovalerate dehydrogenase E1 component subunit beta: bckdhb.
3. [Dihydrolipoyllysine-residue (2-methylpropanoyl)transferase] S-(3-methylbutanoyl)dihydrolipoyllysine <=> 3-Methylbutanoyl-CoA + Enzyme N6-(dihydrolipoyl)lysine. Reaction R04097. No gene is listed for this step.
4. Enzyme N6-(dihydrolipoyl)lysine <=> Enzyme N6-(lipoyl)lysine. Reaction R07618 (dldh), as in step 6 of reaction sequence 5.
5. From the product of step 3: 3-Methylbutanoyl-CoA <=> 3-Methylcrotonyl-CoA. 3-Methylbutanoyl-CoA + FAD <=> 3-Methylcrotonyl-CoA + FADH2 (R04095, EC 1.3.8.4, 1.3.8.7). Catalysed by acyl-CoA dehydrogenase: acadm; isovaleryl-CoA dehydrogenase: ivd (134000708).
6. 3-Methylcrotonyl-CoA <=> 3-Methylglutaconyl-CoA. ATP + 3-Methylcrotonyl-CoA + HCO3- <=> ADP + Orthophosphate + 3-Methylglutaconyl-CoA (R04138, EC 6.4.1.4). Catalysed by 3-methylcrotonyl-CoA carboxylase alpha subunit: mccc1 (133984783); 3-methylcrotonyl-CoA carboxylase beta subunit: mccc2 (133979459), si:ch211-198n5.11 (133985173).
7. 3-Methylglutaconyl-CoA <=> (S)-3-Hydroxy-3-methylglutaryl-CoA. (S)-3-Hydroxy-3-methylglutaryl-CoA <=> 3-Methylglutaconyl-CoA + H2O (R02085, EC 4.2.1.18). Catalysed by methylglutaconyl-CoA hydratase: auh (133995559).
8. (S)-3-Hydroxy-3-methylglutaryl-CoA <=> Acetoacetate. (S)-3-Hydroxy-3-methylglutaryl-CoA <=> Acetyl-CoA + Acetoacetate (R01360, EC 4.1.3.4). Catalysed by hydroxymethylglutaryl-CoA lyase: hmgcll1 (133992012), hmgcl (134000717).

Reaction sequence 96 (genes listed for only part of it):
1. 1-Phosphatidyl-D-myo-inositol <=> (GlcNAc)1 (Ino-P)1. UDP-N-acetyl-D-glucosamine + 1-Phosphatidyl-D-myo-inositol <=> UDP + G00143 (R05916, EC 2.4.1.198). Catalysed by phosphatidylinositol N-acetylglucosaminyltransferase subunit A: piga (133992855); phosphatidylinositol N-acetylglucosaminyltransferase subunit H: pigh (133997151); phosphatidylinositol N-acetylglucosaminyltransferase subunit C: pigc (133984929); phosphatidylinositol N-acetylglucosaminyltransferase subunit Q: pigq (133999077); phosphatidylinositol N-acetylglucosaminyltransferase subunit P: pigp (134003560); dolichol phosphate-mannose biosynthesis regulatory protein: dpm2 (133995607); phosphatidylinositol N-acetylglucosaminyltransferase subunit Y: 133982036.
2. (GlcNAc)1 (Ino-P)1 <=> (GlcN)1 (Ino-P)1. G00143 + H2O <=> G00144 + Acetate (R05917, EC 3.5.1.89). Catalysed by N-acetylglucosaminylphosphatidylinositol deacetylase: pigl (133994278).
3. (GlcN)1 (Ino-P)1 <=> (GlcN)1 (Ino(acyl)-P)1. Reaction R05918. No gene is listed for this step.
4. (GlcN)1 (Ino(acyl)-P)1 <=> (GlcN)1 (Ino(acyl)-P)1 (Man)1. Dolichyl phosphate D-mannose + G00145 <=> Dolichyl phosphate + G00146 (R05919, EC 2.4.1.-). Catalysed by GPI mannosyltransferase 1 subunit M: pigm (134002392); GPI mannosyltransferase 1 subunit X: pigx (133985106).
5. (GlcN)1 (Ino(acyl)-P)1 (Man)1 <=> (GlcN)1 (Ino(acyl)-P)1 (Man)2. G00146 + Dolichyl phosphate D-mannose <=> G13128 + Dolichyl phosphate (R12350, EC 2.4.1.-). Catalysed by GPI mannosyltransferase 2: pigv (133983530).
6. (GlcN)1 (Ino(acyl)-P)1 (Man)2 <=> (GlcN)1 (Ino(acyl)-P)1 (Man)2 (EtN)1 (P)1. G13128 + Phosphatidylethanolamine <=> G00148 + 1,2-Diacyl-sn-glycerol (R12351, EC 2.7.-.-). Catalysed by GPI ethanolamine phosphate transferase 1: pign (134002112).
7. (GlcN)1 (Ino(acyl)-P)1 (Man)2 (EtN)1 (P)1 <=> (GlcN)1 (Ino(acyl)-P)1 (Man)3 (EtN)1 (P)1. Dolichyl phosphate D-mannose + G00148 <=> Dolichyl phosphate + G00149 (R05922, EC 2.4.1.-). Catalysed by GPI mannosyltransferase 3: pigb (133983286).
8. (GlcN)1 (Ino(acyl)-P)1 (Man)3 (EtN)1 (P)1 <=> (GlcN)1 (Ino(acyl)-P)1 (Man)3 (EtN)2 (P)2. Phosphatidylethanolamine + G00149 <=> 1,2-Diacyl-sn-glycerol + G13044 (R08107, EC 2.7.-.-). Catalysed by GPI ethanolamine phosphate transferase 2/3 subunit F: pigf (134003042); GPI ethanolamine phosphate transferase 3 subunit O: pigo (133995249).
9. (GlcN)1 (Ino(acyl)-P)1 (Man)3 (EtN)2 (P)2 <=> (GlcN)1 (Ino(acyl)-P)1 (Man)3 (EtN)3 (P)3. Phosphatidylethanolamine + G13044 <=> 1,2-Diacyl-sn-glycerol + G13152 (R12702, EC 2.7.-.-). Catalysed by GPI ethanolamine phosphate transferase 2/3 subunit F: pigf; ethanolamine phosphate transferase 2 subunit G: pigg (133985946).

Reaction sequence 97:
1. L-Glutamine <=> Carbamoyl phosphate. 2 ATP + L-Glutamine + HCO3- + H2O <=> 2 ADP + Orthophosphate + L-Glutamate + Carbamoyl phosphate (R00575, EC 6.3.5.5). Catalysed by carbamoyl-phosphate synthase / aspartate carbamoyltransferase / dihydroorotase: cad (133997226).
2. Carbamoyl phosphate <=> N-Carbamoyl-L-aspartate. Carbamoyl phosphate + L-Aspartate <=> Orthophosphate + N-Carbamoyl-L-aspartate (R01397, EC 2.1.3.2). Catalysed by carbamoyl-phosphate synthase / aspartate carbamoyltransferase / dihydroorotase: cad.
3. N-Carbamoyl-L-aspartate <=> (S)-Dihydroorotate. (S)-Dihydroorotate + H2O <=> N-Carbamoyl-L-aspartate (R01993, EC 3.5.2.3). Catalysed by carbamoyl-phosphate synthase / aspartate carbamoyltransferase / dihydroorotase: cad.
4. (S)-Dihydroorotate <=> Orotate. (S)-Dihydroorotate + Quinone <=> Orotate + Hydroquinone (R01868, EC 1.3.5.2). Catalysed by dihydroorotate dehydrogenase: dhodh (133977572).
5. Orotate + 5-Phospho-alpha-D-ribose 1-diphosphate <=> Orotidine 5'-phosphate. Orotidine 5'-phosphate + Diphosphate <=> Orotate + 5-Phospho-alpha-D-ribose 1-diphosphate (R01870, EC 2.4.2.10). Catalysed by uridine monophosphate synthetase: umps (133992879).
6. Orotidine 5'-phosphate <=> UMP. Orotidine 5'-phosphate <=> UMP + CO2 (R00965, EC 4.1.1.23). Catalysed by uridine monophosphate synthetase: umps.

Reaction sequence 98 (genes listed for only part of it):
1. Propanoyl-CoA <=> Propenoyl-CoA. Electron-transferring flavoprotein + Propanoyl-CoA <=> Reduced electron-transferring flavoprotein + Propenoyl-CoA (R04432, EC 1.3.8.1). Catalysed by butyryl-CoA dehydrogenase: acads. Alternatively: Propanoyl-CoA + Oxygen <=> Propenoyl-CoA + Hydrogen peroxide (R12356, EC 1.3.3.6). Catalysed by acyl-CoA oxidase: acox1, acox3.
2. Propenoyl-CoA <=> 3-Hydroxypropionyl-CoA. 3-Hydroxypropionyl-CoA <=> Propenoyl-CoA + H2O (R03045, EC 4.2.1.17). Catalysed by enoyl-CoA hydratase: echs1; enoyl-CoA hydratase / 3-hydroxyacyl-CoA dehydrogenase / 3,2-trans-enoyl-CoA isomerase: ehhadh; enoyl-CoA hydratase / long-chain 3-hydroxyacyl-CoA dehydrogenase: hadhab.
3. 3-Hydroxypropionyl-CoA <=> 3-Hydroxypropanoate. 3-Hydroxypropanoate + CoA <=> 3-Hydroxypropionyl-CoA + H2O (R03158, EC 3.1.2.4). Catalysed by 3-hydroxyisobutyryl-CoA hydrolase: hibch (133992721).
4. 3-Hydroxypropanoate <=> 3-Oxopropanoate. Reaction R01608. No gene is listed for this step.
5. 3-Oxopropanoate <=> Acetyl-CoA. 3-Oxopropanoate + CoA + NAD+ <=> Acetyl-CoA + CO2 + NADH + H+ (R00705, EC 1.2.1.18, 1.2.1.27). Catalysed by malonate-semialdehyde dehydrogenase (acetylating) / methylmalonate-semialdehyde dehydrogenase: 133997293, aldh6a1 (134000365). Alternatively: 3-Oxopropanoate + CoA + NADP+ <=> Acetyl-CoA + CO2 + NADPH + H+ (R00706, EC 1.2.1.18). Catalysed by malonate-semialdehyde dehydrogenase (acetylating) / methylmalonate-semialdehyde dehydrogenase: 133997293, aldh6a1.

Reaction sequence 99 (genes listed for only part of it):
1. L-Glutamyl-tRNA(Glu) <=> (S)-4-Amino-5-oxopentanoate. Reaction R04109. No gene is listed for this step.
2. (S)-4-Amino-5-oxopentanoate <=> 5-Aminolevulinate. Reaction R02272. No gene is listed for this step.
3. 5-Aminolevulinate <=> Porphobilinogen. Reaction R00036 (alad), as in step 2 of reaction sequence 19.
4. Porphobilinogen <=> Hydroxymethylbilane. Reaction R00084 (133980948), as in step 3 of reaction sequence 19.
5. Hydroxymethylbilane <=> Uroporphyrinogen III. Reaction R03165 (uros), as in step 4 of reaction sequence 19.
6. Uroporphyrinogen III <=> Coproporphyrinogen III. Reaction R03197 (urod), as in step 5 of reaction sequence 19.
7. Coproporphyrinogen III <=> Coproporphyrin III. Coproporphyrinogen III + 3 Oxygen <=> Coproporphyrin III + 3 Hydrogen peroxide (R04178, EC 1.3.3.15). Catalysed by protoporphyrinogen/coproporphyrinogen III oxidase: ppox.
8. Coproporphyrin III <=> Fe-coproporphyrin III. Fe-coproporphyrin III + 2 H+ <=> Coproporphyrin III + Fe2+ (R11329, EC 4.99.1.9). Catalysed by protoporphyrin/coproporphyrin ferrochelatase: fech.
9. Fe-coproporphyrin III <=> Heme. Reaction R11522. No gene is listed for this step.

Reaction sequence 100 (genes listed for only part of it):
1. Pregnenolone <=> 17alpha-Hydroxypregnenolone. Reaction R03783 (cyp17a1, 134006120), as in step 1 of reaction sequence 26.
2. 17alpha-Hydroxypregnenolone <=> 17alpha-Hydroxyprogesterone. 17alpha-Hydroxypregnenolone + NAD+ <=> 17alpha-Hydroxyprogesterone + NADH + H+ (R03327, EC 1.1.1.145, 5.3.3.1). Catalysed by 3beta-hydroxy-Delta5-steroid dehydrogenase / steroid Delta-isomerase: hsd3b1.
3. 17alpha-Hydroxyprogesterone <=> 5alpha-Pregnan-17alpha-ol-3,20-dione. 5alpha-Pregnan-17alpha-ol-3,20-dione + NADP+ <=> 17alpha-Hydroxyprogesterone + NADPH + H+ (R13215, EC 1.3.1.22). Catalysed by 3-oxo-5-alpha-steroid 4-dehydrogenase 1: srd5a1.
4. 5alpha-Pregnan-17alpha-ol-3,20-dione <=> 5alpha-Pregnane-3alpha,17alpha-diol-20-one. Reaction R13216 or R13217. No gene is listed for this step.
5. 5alpha-Pregnane-3alpha,17alpha-diol-20-one <=> Androsterone. 5alpha-Pregnane-3alpha,17alpha-diol-20-one + [Reduced NADPH---hemoprotein reductase] + Oxygen <=> Androsterone + Acetate + [Oxidized NADPH---hemoprotein reductase] + H2O (R13218, EC 1.14.14.32). Catalysed by steroid 17alpha-monooxygenase / 17alpha-hydroxyprogesterone deacetylase: cyp17a1, 134006120.
6. Androsterone <=> Androstan-3alpha,17beta-diol. Androsterone + NADPH + H+ <=> Androstan-3alpha,17beta-diol + NADP+ (R13219, EC 1.1.1.64). Catalysed by testosterone 17beta-dehydrogenase (NADP+): hsd17b3.
7. Androstan-3alpha,17beta-diol <=> Dihydrotestosterone. Androstan-3alpha,17beta-diol + NAD+ <=> Dihydrotestosterone + NADH + H+ (R04330, EC 1.1.1.-). Catalysed by 11-cis-retinol dehydrogenase / 3alpha-hydroxysteroid dehydrogenase: rdh5 (133977709).

Reaction sequence 101 (genes listed for only part of it):
1. [Protein]-L-serine + UDP-N-acetyl-D-galactosamine <=> Tn antigen. UDP-N-acetyl-D-galactosamine + [Protein]-L-serine <=> UDP + Tn antigen (R05907, EC 2.4.1.41). Catalysed by polypeptide N-acetylgalactosaminyltransferase: 133976760, galnt9 (133979148), galnt17 (133980403), 133981526, 133981969, 133982056, galnt2 (133982486), galnt1 (133983166), galnt18b (133983761), galnt6 (133987230), 133987678, galnt7 (133988921), 133992606, galnt13 (133992753), galnt3 (133993155), 133994379, 133994380, galnt4 (133996041), galnt12 (133996042), 133996805, galnt14 (133997918), galnt16 (134000484), 134004783.
2. Tn antigen <=> Thomsen-Friedenreich antigen. UDP-D-galactose + Tn antigen <=> UDP + Thomsen-Friedenreich antigen (R05908, EC 2.4.1.122). Catalysed by glycoprotein-N-acetylgalactosamine 3-beta-galactosyltransferase: c1galt1la (133987341), 133995964, 133995965, c1galt1lb (134005477); C1GALT1-specific chaperone 1: c1galt1c1 (133986442).
3. Thomsen-Friedenreich antigen <=> (Gal)1 (GalNAc)1 (GlcNAc)1 (Ser/Thr)1. UDP-N-acetyl-D-glucosamine + Thomsen-Friedenreich antigen <=> UDP + G00025 (R05912, EC 2.4.1.102). Catalysed by beta-1,3-galactosyl-O-glycosyl-glycoprotein beta-1,6-N-acetylglucosaminyltransferase: 133979342, 133979445; N-acetylglucosaminyltransferase 3, mucin type: gcnt3 (133982456); beta-1,6-N-acetylglucosaminyltransferase 4: gcnt4a (133978725), 133995275.
4. From the product of step 1: Tn antigen <=> (GalNAc)1 (GlcNAc)1 (Ser/Thr)1. Reaction R05909. No gene is listed for this step.
5. (GalNAc)1 (GlcNAc)1 (Ser/Thr)1 <=> (GalNAc)1 (GlcNAc)2 (Ser/Thr)1. UDP-N-acetyl-D-glucosamine + G00028 <=> UDP + G00029 (R05915, EC 2.4.1.148). Catalysed by N-acetylglucosaminyltransferase 3, mucin type: gcnt3.
6. From the product of step 1: Tn antigen <=> (GalNAc)1 (GlcNAc)1 (Ser/Thr)1. UDP-N-acetyl-D-glucosamine + Tn antigen <=> UDP + G00031 (R05910, EC 2.4.1.102). Catalysed by beta-1,3-galactosyl-O-glycosyl-glycoprotein beta-1,6-N-acetylglucosaminyltransferase: 133979342, 133979445.

Reaction sequence 102 (genes listed for only part of it):
1. L-Aspartate <=> Iminoaspartate. L-Aspartate + NAD+ <=> Iminoaspartate + NADH + H+ (R07410, EC 1.4.1.21). Catalysed by aspartate dehydrogenase: aspdh (133999143). Alternatively: L-Aspartate + NADP+ <=> Iminoaspartate + NADPH + H+ (R07407, EC 1.4.1.21). Catalysed by aspartate dehydrogenase: aspdh.
2. Iminoaspartate <=> Quinolinate. Reaction R04292. No gene is listed for this step.
3. Quinolinate <=> Nicotinate D-ribonucleotide. Reaction R03348 (133996937), as in step 7 of reaction sequence 20.
4. Nicotinate D-ribonucleotide <=> Deamino-NAD+. Reaction R03005 (nmnat1, nmnat3, nmnat2), as in step 8 of reaction sequence 20.
5. Deamino-NAD+ <=> NAD+. Reaction R00257 (nadsyn1), as in step 9 of reaction sequence 20.

Reaction sequence 103:
1. Octanoyl-[acp] <=> [Lipoyl-carrier protein E2]-N6-octanoyl-L-lysine. Octanoyl-[acp] + Lipoyl-carrier protein E2 <=> [Lipoyl-carrier protein E2]-N6-octanoyl-L-lysine + Acyl-carrier protein (R12427, EC 2.3.1.181). Catalysed by lipoyltransferase 1: lipt1.
2. [Lipoyl-carrier protein E2]-N6-octanoyl-L-lysine <=> Enzyme N6-(dihydrolipoyl)lysine. [Lipoyl-carrier protein E2]-N6-octanoyl-L-lysine + [Fe-S] cluster scaffold protein carrying a [4Fe-4S]2+ cluster + 2 S-Adenosyl-L-methionine + 2 Reduced [2Fe-2S] ferredoxin + 8 H+ <=> Enzyme N6-(dihydrolipoyl)lysine + [Fe-S] cluster scaffold protein + 2 Hydrogen sulfide + 4 Fe2+ + 2 L-Methionine + 2 5'-Deoxyadenosine + 2 Oxidized [2Fe-2S] ferredoxin (R12423, EC 2.8.1.8). Catalysed by lipoyl synthase: lias.
3. From the substrate of step 1: Octanoyl-[acp] <=> [Glycine cleavage system H]-N6-octanoyl-L-lysine. Reaction R12428 (lipt2), as in step 1 of reaction sequence 78.
4. [Glycine cleavage system H]-N6-octanoyl-L-lysine <=> Dihydrolipoylprotein. Reaction R12424 (lias), as in step 2 of reaction sequence 78.

Reaction sequence 104 (genes listed for only part of it):
1. Betaine <=> N,N-Dimethylglycine. Reaction R13016. No gene is listed for this step.
2. N,N-Dimethylglycine <=> Sarcosine. Reaction R01565 (dmgdh), as in step 2 of reaction sequence 79.
3. Sarcosine <=> Glycine. Sarcosine + H2O + Oxygen <=> Glycine + Formaldehyde + Hydrogen peroxide (R00610, EC 1.5.3.1). Catalysed by sarcosine oxidase / L-pipecolate oxidase: pipox (133980133).
4. Glycine <=> L-Serine. Reaction R00945 (shmt2, 133987315, shmt1), as in step 1 of reaction sequence 37.
5. L-Serine <=> Pyruvate. L-Serine <=> Pyruvate + Ammonia (R00220, EC 4.3.1.17, 4.3.1.19). Catalysed by threonine dehydratase: 133992123; L-serine/L-threonine ammonia-lyase: 133979557, sdsl (134000567).

Reaction sequence 105 (genes listed for only part of it):
1. Progesterone <=> 11-Deoxycorticosterone. Progesterone + [Reduced NADPH---hemoprotein reductase] + Oxygen <=> 11-Deoxycorticosterone + [Oxidized NADPH---hemoprotein reductase] + H2O (R02213, EC 1.14.14.16). Catalysed by steroid 21-monooxygenase: cyp21a2.
2. 11-Deoxycorticosterone <=> Corticosterone. 11-Deoxycorticosterone + 2 Reduced ferredoxin + Oxygen + 2 H+ <=> Corticosterone + 2 Oxidized ferredoxin + H2O (R03851, EC 1.14.15.4). Catalysed by steroid 11beta-monooxygenase: 133982928.
3. Corticosterone <=> 18-Hydroxycorticosterone. Reaction R03262. No gene is listed for this step.
4. 18-Hydroxycorticosterone <=> Aldosterone. Reaction R03263. No gene is listed for this step.

Reaction sequence 106 (genes listed for only part of it):
1. Cholic acid <=> Choloyl-CoA. Reaction R02794. No gene is listed for this step.
2. Choloyl-CoA <=> Taurocholate. Choloyl-CoA + Taurine <=> CoA + Taurocholate (R03720, EC 2.3.1.65). Catalysed by bile acid-CoA:amino acid N-acyltransferase: 134003249.
3. From the product of step 1: Choloyl-CoA <=> Glycocholate. Choloyl-CoA + Glycine <=> CoA + Glycocholate (R03718, EC 2.3.1.65). Catalysed by bile acid-CoA:amino acid N-acyltransferase: 134003249.

Reaction sequence 107 (genes listed for only part of it):
1. Phosphatidate <=> CDP-diacylglycerol. CTP + Phosphatidate <=> Diphosphate + CDP-diacylglycerol (R01799, EC 2.7.7.41). Catalysed by phosphatidate cytidylyltransferase: cds1 (133978537), cds2 (133979240).
2. CDP-diacylglycerol <=> Phosphatidylserine. Reaction R01800. No gene is listed for this step.
3. Phosphatidylserine <=> Phosphatidylethanolamine. Phosphatidylserine <=> Phosphatidylethanolamine + CO2 (R02055, EC 4.1.1.65). Catalysed by phosphatidylserine decarboxylase: pisd (133995060).

Reaction sequence 108 (genes listed for only part of it):
1. myo-Inositol <=> D-Glucuronate. myo-Inositol + Oxygen <=> D-Glucuronate + H2O (R01184, EC 1.13.99.1). Catalysed by inositol oxygenase: miox (133981872).
2. D-Glucuronate <=> D-Glucuronate 1-phosphate. ATP + D-Glucuronate <=> ADP + D-Glucuronate 1-phosphate (R01476, EC 2.7.1.43). Catalysed by glucuronokinase: gkup (133980719).
3. D-Glucuronate 1-phosphate <=> UDP-glucuronate. Reaction R01381. No gene is listed for this step.

Further reactions:
Obtusifoliol <=> 4alpha-Methyl-5alpha-ergosta-8,14,24(28)-trien-3beta-ol. Obtusifoliol + 3 [Reduced NADPH---hemoprotein reductase] + 3 Oxygen <=> 4alpha-Methyl-5alpha-ergosta-8,14,24(28)-trien-3beta-ol + Formate + 3 [Oxidized NADPH---hemoprotein reductase] + 4 H2O (R05731, EC 1.14.14.154). Catalysed by sterol 14alpha-demethylase: cyp51a1.
4alpha-Methyl-5alpha-ergosta-8,14,24(28)-trien-3beta-ol <=> 4alpha-Methylfecosterol. 4alpha-Methyl-5alpha-ergosta-8,14,24(28)-trien-3beta-ol + NADPH + H+ <=> 4alpha-Methylfecosterol + NADP+ (R07483, EC 1.3.1.70). Catalysed by Delta14-sterol reductase: tm7sf2.
4alpha-Methylfecosterol <=> 24-Methylenelophenol (R07484, EC 5.3.3.5). Catalysed by cholestenol Delta-isomerase: ebp.
Delta7-Avenasterol <=> 5-Dehydroavenasterol. Delta7-Avenasterol + 2 Ferrocytochrome b5 + Oxygen + 2 H+ <=> 5-Dehydroavenasterol + 2 Ferricytochrome b5 + 2 H2O (R07486, EC 1.14.19.20). Catalysed by Delta7-sterol 5-desaturase: 133982060, 133994479.
5-Dehydroavenasterol <=> Isofucosterol (R07487, EC 1.3.1.21). Catalysed by 7-dehydrocholesterol reductase: dhcr7.
Isofucosterol <=> beta-Sitosterol. Isofucosterol + NADPH + H+ <=> beta-Sitosterol + NADP+ (R07488, EC 1.3.1.-). Catalysed by Delta24-sterol reductase: dhcr24.
Episterol <=> 5-Dehydroepisterol. Episterol + 2 Ferrocytochrome b5 + Oxygen + 2 H+ <=> 5-Dehydroepisterol + 2 Ferricytochrome b5 + 2 H2O (R07491, EC 1.14.19.20). Catalysed by Delta7-sterol 5-desaturase: 133982060, 133994479.
5-Dehydroepisterol <=> 24-Methylenecholesterol (R07492, EC 1.3.1.21). Catalysed by 7-dehydrocholesterol reductase: dhcr7.
24-Methylenecholesterol <=> Campesterol. 24-Methylenecholesterol + NADPH + H+ <=> Campesterol + NADP+ (R07493, EC 1.3.1.-). Catalysed by Delta24-sterol reductase: dhcr24.
(3S)-Citramalyl-CoA <=> Acetyl-CoA + Pyruvate (R00237, EC 4.1.3.25). Catalysed by (S)-citramalyl-CoA lyase: clybl (133993355).
OPC8-CoA <=> trans-2-Enoyl-OPC8-CoA. OPC8-CoA + FAD <=> trans-2-Enoyl-OPC8-CoA + FADH2 (R07888, EC 1.3.3.6). Catalysed by acyl-CoA oxidase: acox1, acox3.
3-Oxo-OPC8-CoA <=> OPC6-CoA. OPC6-CoA + Acetyl-CoA <=> CoA + 3-Oxo-OPC8-CoA (R07891, EC 2.3.1.16). Catalysed by acetyl-CoA acyltransferase 1: acaa1.
OPC6-CoA <=> trans-2-Enoyl-OPC6-CoA. OPC6-CoA + FAD <=> trans-2-Enoyl-OPC6-CoA + FADH2 (R07892, EC 1.3.3.6). Catalysed by acyl-CoA oxidase: acox1, acox3.
3-Oxo-OPC6-CoA <=> OPC4-CoA. OPC4-CoA + Acetyl-CoA <=> CoA + 3-Oxo-OPC6-CoA (R07895, EC 2.3.1.16). Catalysed by acetyl-CoA acyltransferase 1: acaa1.
OPC4-CoA <=> trans-2-Enoyl-OPC4-CoA. OPC4-CoA + FAD <=> trans-2-Enoyl-OPC4-CoA + FADH2 (R07896, EC 1.3.3.6). Catalysed by acyl-CoA oxidase: acox1, acox3.
3-Oxo-OPC4-CoA <=> (+)-7-Isojasmonic acid CoA. (+)-7-Isojasmonic acid CoA + Acetyl-CoA <=> CoA + 3-Oxo-OPC4-CoA (R07899, EC 2.3.1.16). Catalysed by acetyl-CoA acyltransferase 1: acaa1.
Pyruvate <=> Oxaloacetate. ATP + Pyruvate + HCO3- <=> ADP + Orthophosphate + Oxaloacetate (R00344, EC 6.4.1.1). Catalysed by pyruvate carboxylase: 134005473.
Citrate <=> Acetyl-CoA. ATP + Citrate + CoA <=> ADP + Orthophosphate + Acetyl-CoA + Oxaloacetate (R00352, EC 2.3.3.8). Catalysed by ATP citrate (pro-S)-lyase: aclya (133999005), 134002982.
(2S)-Ethylmalonyl-CoA <=> (2R)-Ethylmalonyl-CoA (R09979, EC 5.1.99.1). Catalysed by methylmalonyl-CoA/ethylmalonyl-CoA epimerase: mcee.
2-Oxoglutarate <=> L-Glutamate. L-Glutamate + NADP+ + H2O <=> 2-Oxoglutarate + Ammonia + NADPH + H+ (R00248, EC 1.4.1.3). Catalysed by glutamate dehydrogenase (NAD(P)+): glud1a (133991527), glud1b (134003033).
D-Erythrose 4-phosphate + Glycerone phosphate <=> Sedoheptulose 1,7-bisphosphate. Sedoheptulose 1,7-bisphosphate <=> Glycerone phosphate + D-Erythrose 4-phosphate (R01829, EC 4.1.2.13). Catalysed by fructose-bisphosphate aldolase, class I: aldoca, aldob, aldocb, 133998945, aldoab.
3-Methyl-2-oxobutanoic acid <=> L-Valine. L-Valine + 2-Oxoglutarate <=> 3-Methyl-2-oxobutanoic acid + L-Glutamate (R01214, EC 2.6.1.42). Catalysed by branched-chain amino acid aminotransferase: bcat2, bcat1.
(S)-3-Methyl-2-oxopentanoic acid <=> L-Isoleucine. L-Isoleucine + 2-Oxoglutarate <=> (S)-3-Methyl-2-oxopentanoic acid + L-Glutamate (R02199, EC 2.6.1.42). Catalysed by branched-chain amino acid aminotransferase: bcat2, bcat1.
D-Glycerate <=> 2-Phospho-D-glycerate. D-Glycerate + ATP <=> 2-Phospho-D-glycerate + ADP (R08572, EC 2.7.1.165). Catalysed by glycerate 2-kinase: glyctk (133977320).
L-Glutamate <=> L-Glutamyl-tRNA(Glu). tRNA(Glu) + L-Glutamate + ATP <=> L-Glutamyl-tRNA(Glu) + Diphosphate + AMP (R05578, EC 6.1.1.17). Catalysed by glutamyl-tRNA synthetase: ears2 (133995230); bifunctional glutamyl/prolyl-tRNA synthetase: eprs1 (133980923).
Malonyl-[acp] methyl ester <=> 3-Ketoglutaryl-[acp] methyl ester. Malonyl-[acp] methyl ester + Malonyl-[acyl-carrier protein] <=> 3-Ketoglutaryl-[acp] methyl ester + CO2 + Acyl-carrier protein (R10115, EC 2.3.1.179). Catalysed by 3-oxoacyl-[acyl-carrier-protein] synthase II: oxsm.
Glutaryl-[acp] methyl ester <=> 3-Ketopimeloyl-[acp] methyl ester. Glutaryl-[acp] methyl ester + Malonyl-[acyl-carrier protein] <=> 3-Ketopimeloyl-[acp] methyl ester + CO2 + Acyl-carrier protein (R10119, EC 2.3.1.179). Catalysed by 3-oxoacyl-[acyl-carrier-protein] synthase II: oxsm.
alpha-D-Sedoheptulopyranose 7-phosphate <=> 2-epi-5-epi-Valiolone. alpha-D-Sedoheptulopyranose 7-phosphate <=> 2-epi-5-epi-Valiolone + Orthophosphate (R10937, EC 4.2.3.152). Catalysed by 2-epi-5-epi-valiolone synthase: eevs (133978110).
Dodecanoyl-[acyl-carrier protein] <=> Dodecanoic acid. Dodecanoyl-[acyl-carrier protein] + H2O <=> Acyl-carrier protein + Dodecanoic acid (R04014, EC 3.1.2.21). Catalysed by medium-chain acyl-[acyl-carrier-protein] hydrolase: olah (133996452).
Uridine <=> alpha-D-Ribose 1-phosphate. Uridine + Orthophosphate <=> Uracil + alpha-D-Ribose 1-phosphate (R01876, EC 2.4.2.3). Catalysed by uridine phosphorylase: upp1 (133983844), upp2 (133993285).
Riboflavin <=> FMN. ATP + Riboflavin <=> ADP + FMN (R00549, EC 2.7.1.26). Catalysed by riboflavin kinase: rfk (133979643).
FMN <=> FAD. ATP + FMN <=> Diphosphate + FAD (R00161, EC 2.7.7.2). Catalysed by FAD synthetase: flad1 (133983379).
L-Cystathionine <=> L-Homocysteine. L-Cystathionine + H2O <=> L-Homocysteine + Ammonia + Pyruvate (R01286, EC 4.4.1.13). Catalysed by kynurenine---oxoglutarate transaminase / cysteine-S-conjugate beta-lyase / glutamine---phenylpyruvate transaminase: 133984897, kyat1 (133994843), 133994844.
L-Homocysteine <=> L-Methionine. 5-Methyltetrahydrofolate + L-Homocysteine <=> Tetrahydrofolate + L-Methionine (R00946, EC 2.1.1.13). Catalysed by 5-methyltetrahydrofolate--homocysteine methyltransferase: mtr (134003750).
Cob(II)yrinate a,c diamide <=> Adenosyl cobyrinate a,c diamide. 2 ATP + 2 Cob(II)yrinate a,c diamide + [Reduced NADPH---hemoprotein reductase] <=> 2 Triphosphate + 2 Adenosyl cobyrinate a,c diamide + [Oxidized NADPH---hemoprotein reductase] (R12184, EC 2.5.1.17). Catalysed by cob(I)alamin adenosyltransferase: mmab (133979082).
5-Carboxy-2-pentenoyl-CoA <=> (3S)-3-Hydroxyadipyl-CoA. 5-Carboxy-2-pentenoyl-CoA + H2O <=> (3S)-3-Hydroxyadipyl-CoA (R06942, EC 4.2.1.17). Catalysed by enoyl-CoA hydratase: echs1; enoyl-CoA hydratase / 3-hydroxyacyl-CoA dehydrogenase / 3,2-trans-enoyl-CoA isomerase: ehhadh; enoyl-CoA hydratase / long-chain 3-hydroxyacyl-CoA dehydrogenase: hadhab.
(3S)-3-Hydroxyadipyl-CoA <=> 3-Oxoadipyl-CoA. (3S)-3-Hydroxyadipyl-CoA + NAD+ <=> 3-Oxoadipyl-CoA + NADH + H+ (R06941, EC 1.1.1.35). Catalysed by 3-hydroxyacyl-CoA dehydrogenase: hadh; enoyl-CoA hydratase / 3-hydroxyacyl-CoA dehydrogenase / 3,2-trans-enoyl-CoA isomerase: ehhadh.
D-Fructose 6-phosphate <=> D-Mannose 6-phosphate. D-Mannose 6-phosphate <=> D-Fructose 6-phosphate (R00772, EC 5.3.1.8). Catalysed by mannose-6-phosphate isomerase: mpi (133982318).
L-Galactose <=> L-Galactono-1,4-lactone. L-Galactose + NAD+ <=> L-Galactono-1,4-lactone + NADH + H+ (R07675, EC 1.1.1.122). Catalysed by D-threo-aldose 1-dehydrogenase: hsd17b14 (133999640).
Oxaloacetate <=> L-Aspartate. L-Aspartate + 2-Oxoglutarate <=> Oxaloacetate + L-Glutamate (R00355, EC 2.6.1.1). Catalysed by aspartate aminotransferase, cytoplasmic: 133976830, got1l1, got1; aspartate aminotransferase, mitochondrial: got2b.
Pyruvate <=> L-Alanine. L-Alanine + 2-Oxoglutarate <=> Pyruvate + L-Glutamate (R00258, EC 2.6.1.2). Catalysed by alanine transaminase: gpt2 (133980424), 133985269, gpt (133990213), 133990522, si:ch211-217a12.1 (134002563).
L-Glutamate <=> N-Acetyl-L-glutamate. Acetyl-CoA + L-Glutamate <=> CoA + N-Acetyl-L-glutamate (R00259, EC 2.3.1.1). Catalysed by N-acetylglutamate synthase: nags (134000048).
7,8-Dihydroneopterin 3'-triphosphate <=> 6-Carboxy-5,6,7,8-tetrahydropterin. 7,8-Dihydroneopterin 3'-triphosphate + H2O <=> 6-Carboxy-5,6,7,8-tetrahydropterin + Acetaldehyde + Triphosphate (R09959, EC 4.1.2.50). Catalysed by 6-pyruvoyltetrahydropterin/6-carboxytetrahydropterin synthase: pts.
Acetate <=> Acetyl-CoA. ATP + Acetate + CoA <=> AMP + Diphosphate + Acetyl-CoA (R00235, EC 6.2.1.1). Catalysed by acetyl-CoA synthetase: 133987980, acss2l (133991273), 133991579, 133997454.
L-Gulonate <=> L-Gulono-1,4-lactone. L-Gulono-1,4-lactone + H2O <=> L-Gulonate (R02933, EC 3.1.1.17). Catalysed by gluconolactonase: rgn (133977244).
2-Oxo-3-hydroxy-4-phosphobutanoate <=> O-Phospho-4-hydroxy-L-threonine. O-Phospho-4-hydroxy-L-threonine + 2-Oxoglutarate <=> 2-Oxo-3-hydroxy-4-phosphobutanoate + L-Glutamate (R05085, EC 2.6.1.52). Catalysed by phosphoserine aminotransferase: psat1.
Pyridoxine phosphate <=> Pyridoxal phosphate. Pyridoxine phosphate + Oxygen <=> Hydrogen peroxide + Pyridoxal phosphate (R00278, EC 1.4.3.5). Catalysed by pyridoxamine 5'-phosphate oxidase: pnpo (134003364).
Thiamin monophosphate <=> Thiamine. Thiamin monophosphate + H2O <=> Thiamine + Orthophosphate (R02135, EC 3.1.3.1, 3.1.3.2). Catalysed by alkaline phosphatase: alpl, alp3, 133984557, alpi.1; low molecular weight phosphotyrosine protein phosphatase: acp1 (133997155).
Thiamine <=> Thiamin diphosphate. ATP + Thiamine <=> AMP + Thiamin diphosphate (R00619, EC 2.7.6.2). Catalysed by thiamine pyrophosphokinase: tpk1 (134001928).
L-Tryptophan <=> Tryptamine. L-Tryptophan <=> Tryptamine + CO2 (R00685, EC 4.1.1.105, 4.1.1.28). Catalysed by aromatic-L-amino-acid/L-tryptophan decarboxylase: ddc.
2-trans,6-trans-Farnesal <=> Farnesoic acid. 2-trans,6-trans-Farnesal + NAD+ + H2O <=> Farnesoic acid + NADH + H+ (R08146, EC 1.2.1.3). Catalysed by aldehyde dehydrogenase (NAD+): 133980394, 133980396, 133982847, aldh3a2b, aldh16a1.
L-Threonine <=> 2-Oxobutanoate. L-Threonine <=> 2-Oxobutanoate + Ammonia (R00996, EC 4.3.1.19). Catalysed by threonine dehydratase: 133992123; L-serine/L-threonine ammonia-lyase: 133979557, sdsl.
L-Cystathionine <=> L-Cysteine. L-Cystathionine + H2O <=> L-Cysteine + Ammonia + 2-Oxobutanoate (R01001, EC 4.4.1.1). Catalysed by cystathionine gamma-lyase: 133984665.
L-Tyrosine <=> Tyramine. L-Tyrosine <=> Tyramine + CO2 (R00736, EC 4.1.1.28). Catalysed by aromatic-L-amino-acid/L-tryptophan decarboxylase: ddc.

The pathway described above: Metabolic pathways - Scomber scombrus (Atlantic mackerel)
KEGG pathway ssco01100
